One subsystem of The Consensus Genome-Scale Metabolic Model of Yeast (hongzhonglu/digital_cell_course), a genome-scale metabolic model of Saccharomyces cerevisiae S288C: 5 reactions and 1 gene.

- carbon dioxide + H2O <-> bicarbonate + H+ in the mitochondrion. bicarbonate formation, no gene assigned.
- carbon dioxide + H2O <-> bicarbonate + H+ in the nucleus. bicarbonate formation, no gene assigned.
- carbon dioxide + H2O <-> bicarbonate + H+ in the extracellular. bicarbonate formation, no gene assigned.
- NADH + 2 oxygen + 2 nitric oxide -> H+ + NAD + 2 nitrate in the cytoplasm. nitric oxide, NADH2:oxygen oxidoreductase (EC 1.14.12.17), encoded by YHB1 [YGR234W]. added after new annotation (PR #142) | MetaNetX ID curated (PR #220) | KEGG ID curated (PR #220)
- NADPH + 2 oxygen + 2 nitric oxide -> H+ + NADP(+) + 2 nitrate in the cytoplasm. nitric oxide, NADPH2:oxygen oxidoreductase (EC 1.14.12.17), encoded by YHB1 [YGR234W]. added after new annotation (PR #142)

Subsystem: Nitrogen metabolism